Viral life cycle - HIV-1 - Burkholderia cenocepacia HI2424
KEGG pathway bch03250
Organism: Burkholderia cenocepacia HI2424 (Prokaryotes > Bacteria > Betaproteobacteria > Burkholderia)
Derived from the reference map by orthology, which does not show that the pathway is active here.
Class: Genetic Information Processing > Information processing in viruses

Genes:
* Bcen2424_2080: Peptidylprolyl isomerase [K03767; EC 5.2.1.8]
